Amino sugar and nucleotide sugar metabolism - Pseudomonas aeruginosa c7447m
KEGG pathway paec00520
Organism: Pseudomonas aeruginosa c7447m (Prokaryotes > Bacteria > other Gammaproteobacteria > Pseudomonas)
Genes are placed on KEGG's reference pathway by orthology. The organism may not use every step.
Class: Metabolism > Glycan biosynthesis and metabolism

UDP-MurNAc biosynthesis, Fru-6P => UDP-MurNAc (module M00995, complete in this genome)
1. D-Fructose 6-phosphate => D-Glucosamine 6-phosphate. L-Glutamine + D-Fructose 6-phosphate <=> L-Glutamate + D-Glucosamine 6-phosphate (R00768, EC 2.6.1.16). Catalysed by glutamine---fructose-6-phosphate transaminase (isomerizing): M802_3880, glmS (M802_5734).
2. D-Glucosamine 6-phosphate <=> alpha-D-Glucosamine 1-phosphate. alpha-D-Glucosamine 1-phosphate <=> D-Glucosamine 6-phosphate (R02060, EC 5.4.2.10). Catalysed by phosphoglucosamine mutase: glmM (M802_4912).
3. alpha-D-Glucosamine 1-phosphate => N-Acetyl-alpha-D-glucosamine 1-phosphate. Acetyl-CoA + alpha-D-Glucosamine 1-phosphate <=> CoA + N-Acetyl-alpha-D-glucosamine 1-phosphate (R05332, EC 2.3.1.157). Catalysed by bifunctional UDP-N-acetylglucosamine pyrophosphorylase / glucosamine-1-phosphate N-acetyltransferase: glmU (M802_5737).
4. N-Acetyl-alpha-D-glucosamine 1-phosphate => UDP-N-acetyl-alpha-D-glucosamine. UTP + N-Acetyl-alpha-D-glucosamine 1-phosphate <=> Diphosphate + UDP-N-acetyl-alpha-D-glucosamine (R00416, EC 2.7.7.23). Catalysed by bifunctional UDP-N-acetylglucosamine pyrophosphorylase / glucosamine-1-phosphate N-acetyltransferase: glmU.
5. UDP-N-acetyl-alpha-D-glucosamine => UDP-N-acetyl-3-(1-carboxyvinyl)-D-glucosamine. Phosphoenolpyruvate + UDP-N-acetyl-alpha-D-glucosamine <=> UDP-N-acetyl-3-(1-carboxyvinyl)-D-glucosamine + Orthophosphate (R00660, EC 2.5.1.7). Catalysed by UDP-N-acetylglucosamine 1-carboxyvinyltransferase: murA (M802_4593).
6. UDP-N-acetyl-3-(1-carboxyvinyl)-D-glucosamine => UDP-N-acetylmuramate. UDP-N-acetylmuramate + NAD+ <=> UDP-N-acetyl-3-(1-carboxyvinyl)-D-glucosamine + NADH + H+ (R03191, EC 1.3.1.98). Catalysed by UDP-N-acetylmuramate dehydrogenase: murB (M802_3079). Alternatively: UDP-N-acetylmuramate + NADP+ <=> UDP-N-acetyl-3-(1-carboxyvinyl)-D-glucosamine + NADPH + H+ (R03192, EC 1.3.1.98). Catalysed by UDP-N-acetylmuramate dehydrogenase: murB.

UDP-MurNAc biosynthesis, anhMurNAc => UDP-MurNAc (module M00996, complete in this genome)
1. 1,6-Anhydro-N-acetyl-beta-muramate => N-Acetylmuramic acid 6-phosphate. ATP + 1,6-Anhydro-N-acetyl-beta-muramate + H2O <=> ADP + N-Acetylmuramic acid 6-phosphate (R12755, EC 2.7.1.170). Catalysed by anhydro-N-acetylmuramic acid kinase: anmK (M802_678).
2. N-Acetylmuramic acid 6-phosphate => N-Acetylmuramate. N-Acetylmuramic acid 6-phosphate + H2O <=> N-Acetylmuramate + Orthophosphate (R11785, EC 3.1.3.105). Catalysed by N-acetyl-D-muramate 6-phosphate phosphatase: gph (M802_3281).
3. N-Acetylmuramate => N-Acetylmuramic acid alpha-1-phosphate. N-Acetylmuramate + ATP <=> N-Acetylmuramic acid alpha-1-phosphate + ADP (R11024, EC 2.7.1.221). Catalysed by N-acetylmuramate 1-kinase: M802_609.
4. N-Acetylmuramic acid alpha-1-phosphate => UDP-N-acetylmuramate. N-Acetylmuramic acid alpha-1-phosphate + UTP <=> UDP-N-acetylmuramate + Diphosphate (R11025, EC 2.7.7.99). Catalysed by N-acetyl-alpha-D-muramate 1-phosphate uridylyltransferase: M802_610.

UDP-Glc biosynthesis, Glc => UDP-Glc (module M00549, complete in this genome)
1. alpha-D-Glucose => alpha-D-Glucose 6-phosphate. ATP + alpha-D-Glucose <=> ADP + alpha-D-Glucose 6-phosphate (R01786, EC 2.7.1.2). Catalysed by glucokinase: glk (M802_3302).
2. alpha-D-Glucose 6-phosphate <=> D-Glucose 1-phosphate. D-Glucose 1-phosphate <=> alpha-D-Glucose 6-phosphate (R00959, EC 5.4.2.2). Catalysed by phosphomannomutase / phosphoglucomutase: algC (M802_5500).
3. D-Glucose 1-phosphate <=> UDP-glucose. UTP + D-Glucose 1-phosphate <=> Diphosphate + UDP-glucose (R00289, EC 2.7.7.9). Catalysed by UTP--glucose-1-phosphate uridylyltransferase: galU (M802_2085).

GDP-Man biosynthesis, Fru-6P => GDP-Man (module M01000, complete in this genome)
1. D-Fructose 6-phosphate <=> D-Mannose 6-phosphate. D-Mannose 6-phosphate <=> D-Fructose 6-phosphate (R00772, EC 5.3.1.8). Catalysed by mannose-1-phosphate guanylyltransferase / mannose-6-phosphate isomerase: M802_2301, M802_3671, M802_5638.
2. D-Mannose 6-phosphate <=> D-Mannose 1-phosphate (R01818, EC 5.4.2.8). Catalysed by phosphomannomutase / phosphoglucomutase: algC.
3. D-Mannose 1-phosphate <=> GDP-mannose. GTP + D-Mannose 1-phosphate <=> Diphosphate + GDP-mannose (R00885, EC 2.7.7.13). Catalysed by mannose-1-phosphate guanylyltransferase / mannose-6-phosphate isomerase: M802_2301, M802_3671, M802_5638.

Further reactions
  UDP-glucose => UDP-glucuronate. UDP-glucose + H2O + 2 NAD+ <=> UDP-glucuronate + 2 NADH + 2 H+ (R00286, EC 1.1.1.22). Catalysed by UDPglucose 6-dehydrogenase: M802_2084, M802_3679.
  UDP-glucose <=> UDP-alpha-D-galactose (R00291, EC 5.1.3.2). Catalysed by UDP-glucose 4-epimerase: galE (M802_1422), M802_4195.
  Chitin => N-Acetyl-D-glucosamine. Chitin + H2O <=> N-Acetyl-D-glucosamine + Chitin (R01206, EC 3.2.1.14). Catalysed by chitinase: chiA (M802_2370).
  N-Acetyl-D-glucosamine 6-phosphate => D-Glucosamine 6-phosphate. N-Acetyl-D-glucosamine 6-phosphate + H2O <=> D-Glucosamine 6-phosphate + Acetate (R02059, EC 3.5.1.25). Catalysed by N-acetylglucosamine-6-phosphate deacetylase: nagA (M802_3879).
  N-Acetyl-D-glucosamine => N-Acetyl-D-glucosamine 6-phosphate. Protein N(pi)-phospho-L-histidine + N-Acetyl-D-glucosamine <=> Protein histidine + N-Acetyl-D-glucosamine 6-phosphate (R05199, EC 2.7.1.193). Catalysed by N-acetylglucosamine PTS system EIICBA or EIICB component: nagE (M802_3882).
  N-Acetyl-D-glucosamine => N-Acetyl-alpha-D-glucosamine 1-phosphate. N-Acetyl-D-glucosamine + ATP <=> N-Acetyl-alpha-D-glucosamine 1-phosphate + ADP (R08968, EC 2.7.1.162, 2.7.1.-). Catalysed by N-acetylmuramate 1-kinase: M802_609.
  Chitin => Chitobiose. Chitin + H2O <=> Chitobiose + Chitin (R02334, EC 3.2.1.14). Catalysed by chitinase: chiA.
  Chitobiose => N-Acetyl-D-glucosamine. Chitobiose + H2O <=> 2 N-Acetyl-D-glucosamine (R00022, EC 3.2.1.52). Catalysed by beta-N-acetylhexosaminidase: M802_3108.
  alpha-D-Glucose 6-phosphate <=> beta-D-Fructose 6-phosphate (R02740, EC 5.3.1.9). Catalysed by glucose-6-phosphate isomerase: M802_4894.
  alpha-D-Glucose 6-phosphate <=> D-Fructose 6-phosphate (R13199, EC 5.3.1.9). Catalysed by glucose-6-phosphate isomerase: M802_4894.
  D-Glucose 1-phosphate => dTDP-glucose. dTTP + D-Glucose 1-phosphate <=> Diphosphate + dTDP-glucose (R02328, EC 2.7.7.24). Catalysed by glucose-1-phosphate thymidylyltransferase: rfbA (M802_5338).
  GDP-mannose => GDP-D-mannuronate. GDP-mannose + H2O + 2 NAD+ <=> GDP-D-mannuronate + 2 NADH + 2 H+ (R00880, EC 1.1.1.132). Catalysed by GDP-mannose 6-dehydrogenase: algD (M802_3660).
  D-Fructose => D-Fructose 6-phosphate. ATP + D-Fructose <=> ADP + D-Fructose 6-phosphate (R00760, EC 2.7.1.4). Catalysed by fructokinase: M802_2415.

Compounds on the reference map, across all species
UDP-glucose; D-Glucose; UDP-N-acetyl-alpha-D-glucosamine; UDP-alpha-D-galactose; D-Fructose 6-phosphate; D-Fructose; GDP-mannose; D-Glucose 1-phosphate; N-Acetyl-D-glucosamine; D-Mannose; UDP-glucuronate; D-Xylose; UDP-D-xylose; D-Glucuronate; UDP-N-acetyl-D-galactosamine; D-Arabinose; L-Arabinose; alpha-D-Glucose; D-Mannose 6-phosphate; GDP-L-fucose; D-Glucosamine; D-Galacturonate; D-Glucosamine 6-phosphate; N-Acetyl-D-glucosamine 6-phosphate; GDP-glucose; alpha-D-Galactose 1-phosphate; Chitin; ADP-glucose; CDP-glucose; UDP-D-galacturonate; D-Mannose 1-phosphate; N-Acetyl-D-mannosamine; alpha-D-Glucose 6-phosphate; Pectin; Chitosan; dTDP-glucose; UDP-L-arabinose; GDP-D-mannuronate; alpha-D-Galactose; L-Fucose; UDP-N-acetylmuramate; N-Acetyl-D-galactosamine; UDP-N-acetyl-D-mannosamine; UDP-apiose; Chitobiose; D-Galactosamine; GDP-L-galactose; 1,4-beta-D-Xylan; Arabinan; N-Acetylmuramate; L-Fucose 1-phosphate; UDP-alpha-D-galactofuranose; alpha-D-Xylose 1-phosphate; beta-L-Arabinose 1-phosphate; 1-Phospho-alpha-D-galacturonate; N-Acetyl-D-mannosamine 6-phosphate; N-Acetyl-alpha-D-glucosamine 1-phosphate; UDP-N-acetyl-3-(1-carboxyvinyl)-D-glucosamine; D-Glucuronate 1-phosphate; D-Glucosaminide; alpha-D-Glucosamine 1-phosphate; N-Acetyl-D-galactosamine 6-phosphate; D-Galactosamine 6-phosphate; UDP-6-sulfoquinovose; GDP-L-gulose; alpha-D-Arabinopyranose 1-phosphate; N-Acetylmuramic acid 6-phosphate; GDP-D-arabinopyranose; N-Acetyl-alpha-D-galactosamine 1-phosphate; UDP-L-arabinofuranose; 1,6-Anhydro-N-acetyl-beta-muramate; N-Acetylmuramic acid alpha-1-phosphate; alpha-D-Galactosamine 1-phosphate

Modules complete in this genome
  UDP-Glc biosynthesis, Glc => UDP-Glc (M00549)
  UDP-GlcNAc biosynthesis, prokaryotes, Fru-6P => UDP-GlcNAc (M00909)
  UDP-MurNAc biosynthesis, Fru-6P => UDP-MurNAc (M00995)
  UDP-MurNAc biosynthesis, anhMurNAc => UDP-MurNAc (M00996)
  GDP-Man biosynthesis, Fru-6P => GDP-Man (M01000)

Related pathways
  Glycolysis / Gluconeogenesis; Pentose and glucuronate interconversions; Fructose and mannose metabolism; Galactose metabolism; Ascorbate and aldarate metabolism; Starch and sucrose metabolism; Streptomycin biosynthesis; Polyketide sugar unit biosynthesis; Acarbose and validamycin biosynthesis; Lipopolysaccharide biosynthesis; Biosynthesis of various nucleotide sugars; Peptidoglycan biosynthesis
